NT5004 (franciscozorrilla/melanie_screen_GEMs): Transport, Inner Membrane (part 2 of 2)
Organism: an organism or community that the file does not name
177 reactions and 62 genes.
The model file names no subsystems; reactions are grouped by the subsystem or pathway that their identifiers have in BiGG, VMH, KEGG or MetaCyc, so a group may be only a fragment of its pathway.

99. Phosphatidate transport via ABC system (n-C14:0, periplasm)
   ATP [cytosol] + H2O [cytosol] + 1,2-ditetradecanoyl-sn-glycerol 3-phosphate [cytosol] -> ADP [cytosol] + H+ [cytosol] + Phosphate [cytosol] + 1,2-ditetradecanoyl-sn-glycerol 3-phosphate [periplasm]
   Genes: NZ_CP040530_1_1270 or NZ_CP040530_1_2195

100. Phosphatidate transport via ABC system (n-C14:1, periplasm)
   ATP [cytosol] + H2O [cytosol] + 1,2-ditetradec-7-enoyl-sn-glycerol 3-phosphate [cytosol] -> ADP [cytosol] + H+ [cytosol] + Phosphate [cytosol] + 1,2-ditetradec-7-enoyl-sn-glycerol 3-phosphate [periplasm]
   Genes: NZ_CP040530_1_1270 or NZ_CP040530_1_2195

101. Phosphatidate transport via ABC system (n-C16:0, periplasm)
   ATP [cytosol] + H2O [cytosol] + 1,2-dihexadecanoyl-sn-glycerol 3-phosphate [cytosol] -> ADP [cytosol] + H+ [cytosol] + Phosphate [cytosol] + 1,2-dihexadecanoyl-sn-glycerol 3-phosphate [periplasm]
   Genes: NZ_CP040530_1_1270 or NZ_CP040530_1_2195

102. Phosphatidate transport via ABC system (n-C16:1, periplasm)
   ATP [cytosol] + H2O [cytosol] + 1,2-dihexadec-9-enoyl-sn-glycerol 3-phosphate [cytosol] -> ADP [cytosol] + H+ [cytosol] + Phosphate [cytosol] + 1,2-dihexadec-9-enoyl-sn-glycerol 3-phosphate [periplasm]
   Genes: NZ_CP040530_1_1270 or NZ_CP040530_1_2195

103. Phosphatidate transport via ABC system (n-C18:0, periplasm)
   ATP [cytosol] + H2O [cytosol] + 1,2-dioctadecanoyl-sn-glycerol 3-phosphate [cytosol] -> ADP [cytosol] + H+ [cytosol] + Phosphate [cytosol] + 1,2-dioctadecanoyl-sn-glycerol 3-phosphate [periplasm]
   Genes: NZ_CP040530_1_1270 or NZ_CP040530_1_2195

104. Phosphatidate transport via ABC system (n-C18:1, periplasm)
   ATP [cytosol] + H2O [cytosol] + 1,2-dioctadec-11-enoyl-sn-glycerol 3-phosphate [cytosol] -> ADP [cytosol] + H+ [cytosol] + Phosphate [cytosol] + 1,2-dioctadec-11-enoyl-sn-glycerol 3-phosphate [periplasm]
   Genes: NZ_CP040530_1_1270 or NZ_CP040530_1_2195

105. Phenylacetic acid transport via sodium symport MSF
   Sodium [periplasm] + Phenylacetic acid [periplasm] <-> Sodium [cytosol] + Phenylacetic acid [cytosol]

106. Phosphatidylethanolamine transport via ABC system (n-C12:0, periplasm)
   ATP [cytosol] + H2O [cytosol] + Phosphatidylethanolamine (didodecanoyl, n-C12:0) [cytosol] -> ADP [cytosol] + H+ [cytosol] + Phosphate [cytosol] + Phosphatidylethanolamine (didodecanoyl, n-C12:0) [periplasm]
   Genes: NZ_CP040530_1_1270 or NZ_CP040530_1_2195 or NZ_CP040530_1_4038

107. Phosphatidylethanolamine transport via ABC system (n-C14:0, periplasm)
   ATP [cytosol] + H2O [cytosol] + Phosphatidylethanolamine (ditetradecanoyl, n-C14:0) [cytosol] -> ADP [cytosol] + H+ [cytosol] + Phosphate [cytosol] + Phosphatidylethanolamine (ditetradecanoyl, n-C14:0) [periplasm]
   Genes: NZ_CP040530_1_1270 or NZ_CP040530_1_2195

108. Phosphatidylethanolamine transport via ABC system (n-C14:1, periplasm)
   ATP [cytosol] + H2O [cytosol] + Phosphatidylethanolamine (ditetradec-7-enoyl, n-C14:1) [cytosol] -> ADP [cytosol] + H+ [cytosol] + Phosphate [cytosol] + Phosphatidylethanolamine (ditetradec-7-enoyl, n-C14:1) [periplasm]
   Genes: NZ_CP040530_1_1270 or NZ_CP040530_1_2195

109. Phosphatidylethanolamine transport via ABC system (n-C16:0, periplasm)
   ATP [cytosol] + H2O [cytosol] + Phosphatidylethanolamine (dihexadecanoyl, n-C16:0) [cytosol] -> ADP [cytosol] + H+ [cytosol] + Phosphate [cytosol] + Phosphatidylethanolamine (dihexadecanoyl, n-C16:0) [periplasm]
   Genes: NZ_CP040530_1_1270 or NZ_CP040530_1_2195 or NZ_CP040530_1_4038

110. Phosphatidylethanolamine transport via ABC system (n-C16:1, periplasm)
   ATP [cytosol] + H2O [cytosol] + Phosphatidylethanolamine (dihexadec-9enoyl, n-C16:1) [cytosol] -> ADP [cytosol] + H+ [cytosol] + Phosphate [cytosol] + Phosphatidylethanolamine (dihexadec-9enoyl, n-C16:1) [periplasm]
   Genes: NZ_CP040530_1_1270 or NZ_CP040530_1_2195 or NZ_CP040530_1_4038

111. Phosphatidylethanolamine transport via ABC system (n-C18:0, periplasm)
   ATP [cytosol] + H2O [cytosol] + Phosphatidylethanolamine (dioctadecanoyl, n-C18:0) [cytosol] -> ADP [cytosol] + H+ [cytosol] + Phosphate [cytosol] + Phosphatidylethanolamine (dioctadecanoyl, n-C18:0) [periplasm]
   Genes: NZ_CP040530_1_1270 or NZ_CP040530_1_2195 or NZ_CP040530_1_4038

112. Phosphatidylethanolamine transport via ABC system (n-C18:1, periplasm)
   ATP [cytosol] + H2O [cytosol] + Phosphatidylethanolamine (dioctadec-11-enoyl, n-C18:1) [cytosol] -> ADP [cytosol] + H+ [cytosol] + Phosphate [cytosol] + Phosphatidylethanolamine (dioctadec-11-enoyl, n-C18:1) [periplasm]
   Genes: NZ_CP040530_1_1270 or NZ_CP040530_1_2195 or NZ_CP040530_1_4038

113. Phosphatidylglycerol transport via ABC system (n-C12:0, periplasm)
   ATP [cytosol] + H2O [cytosol] + Phosphatidylglycerol (didodecanoyl, n-C12:0) [cytosol] -> ADP [cytosol] + H+ [cytosol] + Phosphate [cytosol] + Phosphatidylglycerol (didodecanoyl, n-C12:0) [periplasm]
   Genes: NZ_CP040530_1_1270 or NZ_CP040530_1_2195

114. Phosphatidylglycerol transport via ABC system (n-C14:0, periplasm)
   ATP [cytosol] + H2O [cytosol] + Phosphatidylglycerol (ditetradecanoyl, n-C14:0) [cytosol] -> ADP [cytosol] + H+ [cytosol] + Phosphate [cytosol] + Phosphatidylglycerol (ditetradecanoyl, n-C14:0) [periplasm]
   Genes: NZ_CP040530_1_1270 or NZ_CP040530_1_2195

115. Phosphatidylglycerol transport via ABC system (n-C14:1, periplasm)
   ATP [cytosol] + H2O [cytosol] + Phosphatidylglycerol (ditetradec-7-enoyl, n-C14:1) [cytosol] -> ADP [cytosol] + H+ [cytosol] + Phosphate [cytosol] + Phosphatidylglycerol (ditetradec-7-enoyl, n-C14:1) [periplasm]
   Genes: NZ_CP040530_1_1270 or NZ_CP040530_1_2195

116. Phosphatidylglycerol transport via ABC system (n-C16:0, periplasm)
   ATP [cytosol] + H2O [cytosol] + Phosphatidylglycerol (dihexadecanoyl, n-C16:0) [cytosol] -> ADP [cytosol] + H+ [cytosol] + Phosphate [cytosol] + Phosphatidylglycerol (dihexadecanoyl, n-C16:0) [periplasm]
   Genes: NZ_CP040530_1_1270 or NZ_CP040530_1_2195

117. Phosphatidylglycerol transport via ABC system (n-C16:1, periplasm)
   ATP [cytosol] + H2O [cytosol] + Phosphatidylglycerol (dihexadec-9-enoyl, n-C16:1) [cytosol] -> ADP [cytosol] + H+ [cytosol] + Phosphate [cytosol] + Phosphatidylglycerol (dihexadec-9-enoyl, n-C16:1) [periplasm]
   Genes: NZ_CP040530_1_1270 or NZ_CP040530_1_2195

118. Phosphatidylglycerol transport via ABC system (n-C18:0, periplasm)
   ATP [cytosol] + H2O [cytosol] + Phosphatidylglycerol (dioctadecanoyl, n-C18:0) [cytosol] -> ADP [cytosol] + H+ [cytosol] + Phosphate [cytosol] + Phosphatidylglycerol (dioctadecanoyl, n-C18:0) [periplasm]
   Genes: NZ_CP040530_1_1270 or NZ_CP040530_1_2195

119. Phosphatidylglycerol transport via ABC system (n-C18:1, periplasm)
   ATP [cytosol] + H2O [cytosol] + Phosphatidylglycerol (dioctadec-11-enoyl, n-C18:1) [cytosol] -> ADP [cytosol] + H+ [cytosol] + Phosphate [cytosol] + Phosphatidylglycerol (dioctadec-11-enoyl, n-C18:1) [periplasm]
   Genes: NZ_CP040530_1_1270 or NZ_CP040530_1_2195

120. Phosphatidylglycerophosphate transport via ABC system (n-C12:0, periplasm)
   ATP [cytosol] + H2O [cytosol] + Phosphatidylglycerophosphate (didodecanoyl, n-C12:0) [cytosol] -> ADP [cytosol] + H+ [cytosol] + Phosphate [cytosol] + Phosphatidylglycerophosphate (didodecanoyl, n-C12:0) [periplasm]
   Genes: NZ_CP040530_1_1270 or NZ_CP040530_1_2195 or NZ_CP040530_1_4038

121. Phosphatidylglycerophosphate transport via ABC system (n-C14:0, periplasm)
   ATP [cytosol] + H2O [cytosol] + Phosphatidylglycerophosphate (ditetradecanoyl, n-C14:0) [cytosol] -> ADP [cytosol] + H+ [cytosol] + Phosphate [cytosol] + Phosphatidylglycerophosphate (ditetradecanoyl, n-C14:0) [periplasm]
   Genes: NZ_CP040530_1_1270 or NZ_CP040530_1_2195

122. Phosphatidylglycerophosphate transport via ABC system (n-C14:1, periplasm)
   ATP [cytosol] + H2O [cytosol] + Phosphatidylglycerophosphate (ditetradec-7-enoyl, n-C14:1) [cytosol] -> ADP [cytosol] + H+ [cytosol] + Phosphate [cytosol] + Phosphatidylglycerophosphate (ditetradec-7-enoyl, n-C14:1) [periplasm]
   Genes: NZ_CP040530_1_1270 or NZ_CP040530_1_2195

123. Phosphatidylglycerophosphate transport via ABC system (n-C16:0, periplasm)
   ATP [cytosol] + H2O [cytosol] + Phosphatidylglycerophosphate (dihexadecanoyl, n-C16:0) [cytosol] -> ADP [cytosol] + H+ [cytosol] + Phosphate [cytosol] + Phosphatidylglycerophosphate (dihexadecanoyl, n-C16:0) [periplasm]
   Genes: NZ_CP040530_1_1270 or NZ_CP040530_1_2195 or NZ_CP040530_1_4038

124. Phosphatidylglycerophosphate transport via ABC system (n-C16:1, periplasm)
   ATP [cytosol] + H2O [cytosol] + Phosphatidylglycerophosphate (dihexadec-9-enoyl, n-C16:1) [cytosol] -> ADP [cytosol] + H+ [cytosol] + Phosphate [cytosol] + Phosphatidylglycerophosphate (dihexadec-9-enoyl, n-C16:1) [periplasm]
   Genes: NZ_CP040530_1_1270 or NZ_CP040530_1_2195 or NZ_CP040530_1_4038

125. Phosphatidylglycerophosphate transport via ABC system (n-C18:0, periplasm)
   ATP [cytosol] + H2O [cytosol] + Phosphatidylglycerophosphate (dioctadecanoyl, n-C18:0) [cytosol] -> ADP [cytosol] + H+ [cytosol] + Phosphate [cytosol] + Phosphatidylglycerophosphate (dioctadecanoyl, n-C18:0) [periplasm]
   Genes: NZ_CP040530_1_1270 or NZ_CP040530_1_2195 or NZ_CP040530_1_4038

126. Phosphatidylglycerophosphate transport via ABC system (n-C18:1, periplasm)
   ATP [cytosol] + H2O [cytosol] + Phosphatidylglycerophosphate (dioctadec-11-enoyl, n-C18:1) [cytosol] -> ADP [cytosol] + H+ [cytosol] + Phosphate [cytosol] + Phosphatidylglycerophosphate (dioctadec-11-enoyl, n-C18:1) [periplasm]
   Genes: NZ_CP040530_1_1270 or NZ_CP040530_1_2195 or NZ_CP040530_1_4038

127. Protoheme transport via ABC system (periplasm), EC 3.6.3.41
   ATP [cytosol] + H2O [cytosol] + Protoheme [cytosol] -> ADP [cytosol] + H+ [cytosol] + Phosphate [cytosol] + Protoheme [periplasm]
   Genes: NZ_CP040530_1_2499 and NZ_CP040530_1_3554 and NZ_CP040530_1_700

128. Phosphate transport in via three Na+ symporter (periplasm)
   3 Sodium [periplasm] + Phosphate [periplasm] -> 3 Sodium [cytosol] + Phosphate [cytosol]
   Genes: NZ_CP040530_1_384

129. Inorganic diphosphatase (one proton translocation) (periplasm), EC 3.6.1.1
   H2O [cytosol] + Diphosphate [cytosol] -> 2 Phosphate [cytosol] + H+ [periplasm]
   Genes: NZ_CP040530_1_1296

130. H+/Propionate symporter (periplasm)
   H+ [periplasm] + Propionate (n-C3:0) [periplasm] -> H+ [cytosol] + Propionate (n-C3:0) [cytosol]

131. Propanol transport in via proton symport (periplasm)
   H+ [periplasm] + 1-Propanol [periplasm] -> H+ [cytosol] + 1-Propanol [cytosol]

132. L-proline transport via ABC system (periplasm)
   ATP [cytosol] + H2O [cytosol] + L-Proline [periplasm] -> ADP [cytosol] + H+ [cytosol] + Phosphate [cytosol] + L-Proline [cytosol]
   Genes: NZ_CP040530_1_4479 or NZ_CP040530_1_4490 or (NZ_CP040530_1_4490 and NZ_CP040530_1_4491)

133. L-proline reversible transport via proton symport (periplasm)
   H+ [periplasm] + L-Proline [periplasm] <-> H+ [cytosol] + L-Proline [cytosol]

134. L-Prolinylglycine (Pro-Gly) transport via ABC system (periplasm)
   ATP [cytosol] + H2O [cytosol] + L-Prolinylglycine [periplasm] -> ADP [cytosol] + H+ [cytosol] + Phosphate [cytosol] + L-Prolinylglycine [cytosol]

135. Putrescine transport via ABC system (periplasm), EC 3.6.3.31
   ATP [cytosol] + H2O [cytosol] + Putrescine [periplasm] -> ADP [cytosol] + H+ [cytosol] + Phosphate [cytosol] + Putrescine [cytosol]
   Genes: NZ_CP040530_1_4021 or (NZ_CP040530_1_4021 and NZ_CP040530_1_4022)

136. Pyridoxamine import
   Pyridoxamine [periplasm] -> Pyridoxamine [cytosol]

137. D-ribose transport via ABC system (periplasm), EC 3.6.3.17
   ATP [cytosol] + H2O [cytosol] + D-Ribose [periplasm] -> ADP [cytosol] + H+ [cytosol] + Phosphate [cytosol] + D-Ribose [cytosol]
   Genes: NZ_CP040530_1_3269 or NZ_CP040530_1_4479 or NZ_CP040530_1_4779

138. Salmochelin S4 transport via ABC system periplasm
   ATP [cytosol] + H2O [cytosol] + Salmochelin-S4 [cytosol] -> ADP [cytosol] + H+ [cytosol] + Phosphate [cytosol] + Salmochelin-S4 [periplasm]

139. Salmochelin SX facilitated transport periplasm
   Salmochelin-SX [periplasm] <-> Salmochelin-SX [cytosol]

140. L-serine reversible transport via proton symport (periplasm)
   H+ [periplasm] + L-Serine [periplasm] <-> H+ [cytosol] + L-Serine [cytosol]

141. L-serine via sodium symport (periplasm)
   Sodium [periplasm] + L-Serine [periplasm] -> Sodium [cytosol] + L-Serine [cytosol]
   Genes: NZ_CP040530_1_3954

142. Sulfite transport via ABC system (periplasm)
   ATP [cytosol] + H2O [cytosol] + Sulfite [periplasm] -> ADP [cytosol] + H+ [cytosol] + Phosphate [cytosol] + Sulfite [cytosol]
   Genes: NZ_CP040530_1_1705

143. Sulfoacetate transport via ABC system (periplasm)
   ATP [cytosol] + H2O [cytosol] + Sulfoacetate [periplasm] -> ADP [cytosol] + H+ [cytosol] + Phosphate [cytosol] + Sulfoacetate [cytosol]
   Genes: NZ_CP040530_1_4278 or NZ_CP040530_1_4779

144. D-tartrate transport via proton symport (3 H) (periplasm)
   3 H+ [periplasm] + D-tartrate [periplasm] -> 3 H+ [cytosol] + D-tartrate [cytosol]
   Genes: NZ_CP040530_1_616

145. Taurine transport via ABC system (periplasm), EC 3.6.3.36
   ATP [cytosol] + H2O [cytosol] + Taurine [periplasm] -> ADP [cytosol] + H+ [cytosol] + Phosphate [cytosol] + Taurine [cytosol]
   Genes: NZ_CP040530_1_4278

146. Thymidine transport in via proton symport (periplasm)
   H+ [periplasm] + Thymidine [periplasm] <-> H+ [cytosol] + Thymidine [cytosol]
   Genes: NZ_CP040530_1_2237

147. L-threonine transport via ABC system (periplasm)
   ATP [cytosol] + H2O [cytosol] + L-Threonine [periplasm] -> ADP [cytosol] + H+ [cytosol] + Phosphate [cytosol] + L-Threonine [cytosol]
   Genes: NZ_CP040530_1_1515 or NZ_CP040530_1_4779 or (NZ_CP040530_1_1515 and NZ_CP040530_1_4779)

148. L-threonine  via sodium symport (periplasm)
   Sodium [periplasm] + L-Threonine [periplasm] -> Sodium [cytosol] + L-Threonine [cytosol]
   Genes: NZ_CP040530_1_3954

149. UHBZ1t LPAREN pp RPAREN
   H+ [periplasm] + 4-Hydroxybenzoate [periplasm] <-> 4-Hydroxybenzoate [cytosol] + H+ [cytosol]
   Genes: NZ_CP040530_1_4172

150. Uridine transport in via proton symport (periplasm)
   H+ [periplasm] + Uridine [periplasm] <-> H+ [cytosol] + Uridine [cytosol]
   Genes: NZ_CP040530_1_2237

151. L-valine transport via ABC system (periplasm)
   ATP [cytosol] + H2O [cytosol] + L-Valine [periplasm] -> ADP [cytosol] + H+ [cytosol] + Phosphate [cytosol] + L-Valine [cytosol]
   Genes: NZ_CP040530_1_1515 or NZ_CP040530_1_3285 or NZ_CP040530_1_4479 or NZ_CP040530_1_4779 or (NZ_CP040530_1_1515 and NZ_CP040530_1_4779)

152. Xanthine transport in via proton symport (periplasm)
   H+ [periplasm] + Xanthine [periplasm] -> H+ [cytosol] + Xanthine [cytosol]
   Genes: NZ_CP040530_1_2383

153. Xanthine reversible transport (periplasm)
   Xanthine [periplasm] <-> Xanthine [cytosol]

154. Xanthosine transport via proton symport (periplasm)
   H+ [periplasm] + Xanthosine [periplasm] <-> H+ [cytosol] + Xanthosine [cytosol]
   Genes: NZ_CP040530_1_2237

155. D-xylose transport in via proton symport (periplasm)
   H+ [periplasm] + D-Xylose [periplasm] -> H+ [cytosol] + D-Xylose [cytosol]
   Genes: NZ_CP040530_1_2301 or NZ_CP040530_1_3513

156. Zinc transport out via antiport (periplasm)
   Zinc [cytosol] + H+ [periplasm] + Potassium [periplasm] -> H+ [cytosol] + Potassium [cytosol] + Zinc [periplasm]
   Genes: (NZ_CP040530_1_1863 and NZ_CP040530_1_3395 and NZ_CP040530_1_3396) or (NZ_CP040530_1_2602 and NZ_CP040530_1_3389 and NZ_CP040530_1_544) or (NZ_CP040530_1_1863 and NZ_CP040530_1_3395 and NZ_CP040530_1_3396 and NZ_CP040530_1_3867) or (NZ_CP040530_1_2602 and NZ_CP040530_1_3389 and NZ_CP040530_1_3867 and NZ_CP040530_1_544)

157. 4-aminobutyrate transport in via proton symport (periplasm)
   4-Aminobutanoate [periplasm] + H+ [periplasm] -> 4-Aminobutanoate [cytosol] + H+ [cytosol]

158. 4-aminobutyrate/glutamate antiport (periplasm)
   4-Aminobutanoate [cytosol] + L-Glutamate [periplasm] <-> L-Glutamate [cytosol] + 4-Aminobutanoate [periplasm]
   Genes: NZ_CP040530_1_433

159. L-arabinose transport via proton symport (periplasm)
   L-Arabinose [periplasm] + H+ [periplasm] <-> L-Arabinose [cytosol] + H+ [cytosol]

160. L-arabinose transport via proton antiport (periplasm)
   L-Arabinose [cytosol] + H+ [periplasm] -> H+ [cytosol] + L-Arabinose [periplasm]
   Genes: NZ_CP040530_1_987

161. L-arginine transport via ABC system (periplasm), EC 3.6.3.21
   ATP [cytosol] + H2O [cytosol] + L-Arginine [periplasm] -> ADP [cytosol] + L-Arginine [cytosol] + H+ [cytosol] + Phosphate [cytosol]
   Genes: NZ_CP040530_1_3973

162. L-arginine transport out via proton antiport (cytoplasm to periplasm)
   L-Arginine [cytosol] + H+ [periplasm] -> H+ [cytosol] + L-Arginine [periplasm]

163. Chromate transport via ABC system (periplasm)
   ATP [cytosol] + H2O [cytosol] + Chromate [periplasm] -> ADP [cytosol] + H+ [cytosol] + Phosphate [cytosol] + Chromate [cytosol]
   Genes: NZ_CP040530_1_1705

164. Chromate transport out via proton antiport (cytoplasm to periplasm)
   H+ [periplasm] + Chromate [cytosol] -> H+ [cytosol] + Chromate [periplasm]
   Genes: NZ_CP040530_1_4476 and NZ_CP040530_1_652

165. L-cysteine export via ABC system (cytoplasm to periplasm), EC 3.6.3.21
   ATP [cytosol] + L-Cysteine [cytosol] + H2O [cytosol] -> ADP [cytosol] + H+ [cytosol] + Phosphate [cytosol] + L-Cysteine [periplasm]
   Genes: NZ_CP040530_1_4038

166. L-cysteine uptake via ABC system (periplasm), EC 3.6.3.21
   ATP [cytosol] + H2O [cytosol] + L-Cysteine [periplasm] -> ADP [cytosol] + L-Cysteine [cytosol] + H+ [cytosol] + Phosphate [cytosol]

167. L-cysteine export via facilitated transport
   L-Cysteine [cytosol] -> L-Cysteine [periplasm]
   Genes: NZ_CP040530_1_998

168. D-arabinose transport via ABC system (periplasm)
   ATP [cytosol] + H2O [cytosol] + D Arabinose [periplasm] -> ADP [cytosol] + H+ [cytosol] + Phosphate [cytosol] + D Arabinose [cytosol]

169. D-arabinose transport via proton antiport (periplasm)
   H+ [periplasm] + D Arabinose [cytosol] -> H+ [cytosol] + D Arabinose [periplasm]
   Genes: NZ_CP040530_1_1501 or NZ_CP040530_1_987

170. Iron (II) transport via ABC system (GTP) (periplasm)
   GTP [cytosol] + H2O [cytosol] + Fe2+ [periplasm] -> Fe2+ [cytosol] + GDP [cytosol] + H+ [cytosol] + Phosphate [cytosol]
   Genes: NZ_CP040530_1_991

171. Iron(II) transport out via antiport (periplasm)
   Fe2+ [cytosol] + H+ [periplasm] + Potassium [periplasm] -> H+ [cytosol] + Potassium [cytosol] + Fe2+ [periplasm]
   Genes: (NZ_CP040530_1_1863 and NZ_CP040530_1_3395 and NZ_CP040530_1_3396) or (NZ_CP040530_1_2602 and NZ_CP040530_1_3389 and NZ_CP040530_1_544) or (NZ_CP040530_1_1863 and NZ_CP040530_1_3395 and NZ_CP040530_1_3396 and NZ_CP040530_1_3867) or (NZ_CP040530_1_2602 and NZ_CP040530_1_3389 and NZ_CP040530_1_3867 and NZ_CP040530_1_544)

172. Indole transport via proton symport, irreversible (periplasm)
   H+ [cytosol] + Indole [cytosol] -> H+ [periplasm] + Indole [periplasm]
   Genes: NZ_CP040530_1_3014 or NZ_CP040530_1_657 or (NZ_CP040530_1_3014 and NZ_CP040530_1_3015) or (NZ_CP040530_1_3014 and NZ_CP040530_1_3943) or (NZ_CP040530_1_3014 and NZ_CP040530_1_3015 and NZ_CP040530_1_3943)

173. Indole transport via proton symport, reversible (periplasm)
   H+ [periplasm] + Indole [periplasm] <-> H+ [cytosol] + Indole [cytosol]

174. Melibiose transport in via symport (periplasm)
   H+ [periplasm] + Melibiose [periplasm] -> H+ [cytosol] + Melibiose [cytosol]

175. Melibiose transport in via antiport (periplasm)
   Melibiose [cytosol] + H+ [periplasm] -> H+ [cytosol] + Melibiose [periplasm]
   Genes: NZ_CP040530_1_987

176. Spermidine transport via ABC system (periplasm), EC 3.6.3.31
   ATP [cytosol] + H2O [cytosol] + Spermidine [periplasm] -> ADP [cytosol] + H+ [cytosol] + Phosphate [cytosol] + Spermidine [cytosol]
   Genes: NZ_CP040530_1_4021

177. Spermidine transport out via proton antiport (periplasm)
   Spermidine [cytosol] + H+ [periplasm] -> H+ [cytosol] + Spermidine [periplasm]